Folate metabolism in Homo sapiens
Subsystem of blankName (bsc-life/mteapy), a genome-scale metabolic model of Homo sapiens. It holds 64 reactions and 21 genes.

1. 5,6,7,8-tetrahydrobiopterin:NAD+ oxidoreductase, EC 1.5.1.34
   dihydrobiopterin + H+ + NADH <=> NAD+ + tetrahydrobiopterin  (cytosol)
   Genes: QDPR
   Evidence: PMID 7317032

2. dihydrofolate:NAD+ oxidoreductase, EC 1.5.1.3
   folate + NADH <=> dihydrofolate + NAD+  (cytosol)
   Genes: DHFR2 or DHFR
   Evidence: PMID 15153070, 1631094, 6882460

3. 5,6,7,8-tetrahydrofolate:NAD+ oxidoreductase, EC 1.5.1.3
   dihydrofolate + H+ + NADH <=> NAD+ + THF  (cytosol)
   Genes: DHFR2 or DHFR
   Evidence: PMID 15153070, 1631094, 6882460

4. MAR03972
   formaldehyde + THF => 5,10-methylene-THF + H2O  (cytosol)

5. 5,10-methylenetetrahydrofolate:NADP+ oxidoreductase, EC 1.5.1.5
   5,10-methenyl-THF + NADPH <=> 5,10-methylene-THF + NADP+  (cytosol)
   Genes: MTHFD1
   Evidence: PMID 12937168, 14597174, 15033905, 16171773, 23838, 3053686, 8218174

6. 5-methyltetrahydrofolate:NADP+ oxidoreductase, EC 1.5.1.20
   5,10-methylene-THF + 2 H+ + NADPH => 5-methyl-THF + NADP+  (cytosol)
   Genes: MTHFR
   Evidence: PMID 7920641

7. 5-methyltetrahydrofolate:NAD+ oxidoreductase, EC 1.5.1.20
   5,10-methylene-THF + 2 H+ + NADH => 5-methyl-THF + NAD+  (cytosol)
   Genes: MTHFR
   Evidence: PMID 1119805, 2383427

8. 5,10-methylenetetrahydrofolate:NAD+ oxidoreductase, EC 1.5.1.5
   5,10-methenyl-THF + NADH <=> 5,10-methylene-THF + NAD+  (cytosol)
   Genes: MTHFD1

9. 5,6,7,8-tetrahydrofolate:NADP+ oxidoreductase, EC 1.5.1.3
   dihydrofolate + H+ + NADPH <=> NADP+ + THF  (cytosol)
   Genes: DHFR2 or DHFR
   Evidence: PMID 15153070, 16171773, 1631094, 6882460, 962851

10. Formate:tetrahydrofolate ligase (ADP-forming), EC 3.5.4.9, 6.3.4.3
   ATP + formate + THF => 10-formyl-THF + ADP + Pi  (cytosol)
   Genes: MTHFD1
   Evidence: PMID 12024029, 16171773, 3053686

11. 10-formyltetrahydrofolate:NADP+ oxidoreductase, EC 1.5.1.6
   10-formyl-THF + H2O + NADP+ => CO2 + H+ + NADPH + THF  (cytosol)
   Genes: ALDH1L2 or ALDH1L1
   Evidence: PMID 10204077, 12065246, 2733692, 3196754

12. MAR08108, EC 6.3.2.17
   4 ATP + 4 glutamate + THF => 4 ADP + 4 H+ + pentaglutamyl-folate(THF) + 4 Pi  (cytosol)
   Genes: FPGS

13. MAR08109, EC 6.3.2.17
   ATP + glutamate + pentaglutamyl-folate(THF) => ADP + H+ + hexaglutamyl-folate(THF) + Pi  (cytosol)
   Genes: FPGS

14. MAR08110, EC 6.3.2.17
   ATP + glutamate + hexaglutamyl-folate(THF) => ADP + H+ + heptaglutamyl-folate(THF) + Pi  (cytosol)
   Genes: FPGS

15. 5,10-Methenyltetrahydrofolate 5-hydrolase (decyclizing), EC 3.5.4.9
   10-formyl-THF + H+ <=> 5,10-methenyl-THF + H2O  (cytosol)
   Genes: MTHFD1
   Evidence: PMID 12937168, 16171773, 3053686

16. 5-Formiminotetrahydrofolate ammonia-lyase (cyclizing), EC 4.3.1.4
   5,10-methenyl-THF + NH3 <=> 5-formiminotetrahydrofolate + H+  (cytosol)
   Genes: FTCD
   Evidence: PMID 10673422, 10773664, 14697341, 15272307, 7050870

17. 10-Formyltetrahydrofolate:L-glutamate ligase (ADP-forming), EC 6.3.2.17
   10-formyl-THF + 4 ATP + 4 glutamate => 10-formyl-THF-glu(5) + 4 ADP + 4 H+ + 4 Pi  (cytosol)
   Genes: FPGS

18. MAR07910, EC 6.3.2.17
   10-formyl-THF-glu(5) + ATP + glutamate => 10-formyl-THF-glu(6) + ADP + H+ + Pi  (cytosol)
   Genes: FPGS

19. MAR07912, EC 6.3.2.17
   10-formyl-THF-glu(6) + ATP + glutamate => 10-formyl-THF-glu(7) + ADP + H+ + Pi  (cytosol)
   Genes: FPGS

20. dihydrofolate:NADP+ oxidoreductase, EC 1.5.1.3
   folate + NADPH <=> dihydrofolate + NADP+  (cytosol)
   Genes: DHFR2 or DHFR
   Evidence: PMID 15153070, 16171773, 1631094, 4396284, 6882460, 962851

21. MAR08105, EC 6.3.2.17
   4 ATP + dihydrofolate + 4 glutamate => 4 ADP + 4 H+ + pentaglutamyl-folate(DHF) + 4 Pi  (cytosol)
   Genes: FPGS

22. MAR08106, EC 6.3.2.17
   ATP + glutamate + pentaglutamyl-folate(DHF) => ADP + H+ + hexaglutamyl-folate(DHF) + Pi  (cytosol)
   Genes: FPGS

23. MAR08107, EC 6.3.2.17
   ATP + glutamate + hexaglutamyl-folate(DHF) => ADP + H+ + heptaglutamyl-folate(DHF) + Pi  (cytosol)
   Genes: FPGS

24. dihydrofolate:NADP+ oxidoreductase, EC 1.5.1.3
   folate + NADPH => dihydrofolate + NADP+  (mitochondria)
   Genes: DHFR2 or DHFR
   Evidence: PMID 15153070, 16171773, 1631094, 4396284, 6882460, 962851

25. 5,6,7,8-tetrahydrofolate:NADP+ oxidoreductase, EC 1.5.1.3
   dihydrofolate + H+ + NADPH <=> NADP+ + THF  (mitochondria)
   Genes: DHFR2 or DHFR
   Evidence: PMID 15153070, 16171773, 1631094, 6882460, 962851

26. Formate:tetrahydrofolate ligase (ADP-forming), EC 3.5.4.9, 6.3.4.3
   ATP + formate + THF => 10-formyl-THF + ADP + Pi  (mitochondria)
   Genes: MTHFD2 or MTHFD1L or MTHFD2L
   Evidence: PMID 12024029, 16171773, 3053686

27. 5,10-Methenyltetrahydrofolate 5-hydrolase (decyclizing), EC 3.5.4.9
   10-formyl-THF + H+ <=> 5,10-methenyl-THF + H2O  (mitochondria)
   Genes: MTHFD2 or MTHFD1L or MTHFD2L
   Evidence: PMID 12937168, 16171773, 3053686

28. 5,10-methylenetetrahydrofolate:NAD+ oxidoreductase, EC 1.5.1.15
   5,10-methenyl-THF + NADH <=> 5,10-methylene-THF + NAD+  (mitochondria)
   Genes: MTHFD2 or MTHFD2L
   Evidence: PMID 12024029, 1392622, 16171773, 3258307, 8218174

29. 5,10-methylenetetrahydrofolate:NADP+ oxidoreductase, EC 1.5.1.5
   5,10-methenyl-THF + NADPH <=> 5,10-methylene-THF + NADP+  (mitochondria)
   Genes: MTHFD2 or MTHFD1 or MTHFD1L
   Evidence: PMID 12937168, 14597174, 15033905, 16171773, 23838, 3053686, 8218174

30. S-Aminomethyldihydrolipoylprotein:(6S)-tetrahydrofolate aminomethyltransferase (ammonia-forming), EC 2.1.2.10
   5,10-methenyl-THF + H2O => 5-formyl-THF + H+  (mitochondria)
   Genes: DLD and GCSH and AMT and GLDC
   Evidence: PMID 7916605

31. 5-Formyltetrahydrofolate cyclo-ligase (ADP-forming), EC 6.3.3.2
   5-formyl-THF + ATP => 5,10-methenyl-THF + ADP + Pi  (mitochondria)
   Genes: MTHFS
   Evidence: PMID 12207015, 12764149, 8522195

32. 10-Formyltetrahydrofolate:L-glutamate ligase (ADP-forming), EC 6.3.2.17
   10-formyl-THF + 4 ATP + 4 glutamate => 10-formyl-THF-glu(5) + 4 ADP + 4 H+ + 4 Pi  (mitochondria)
   Genes: FPGS

33. MAR07911, EC 6.3.2.17
   10-formyl-THF-glu(5) + ATP + glutamate => 10-formyl-THF-glu(6) + ADP + H+ + Pi  (mitochondria)
   Genes: FPGS

34. MAR07913, EC 6.3.2.17
   10-formyl-THF-glu(6) + ATP + glutamate => 10-formyl-THF-glu(7) + ADP + H+ + Pi  (mitochondria)
   Genes: FPGS

35. MAR08115, EC 6.3.2.17
   4 ATP + 4 glutamate + THF => 4 ADP + 4 H+ + pentaglutamyl-folate(THF) + 4 Pi  (mitochondria)
   Genes: FPGS

36. MAR08116, EC 6.3.2.17
   ATP + glutamate + pentaglutamyl-folate(THF) => ADP + H+ + hexaglutamyl-folate(THF) + Pi  (mitochondria)
   Genes: FPGS

37. MAR08117, EC 6.3.2.17
   ATP + glutamate + hexaglutamyl-folate(THF) => ADP + H+ + heptaglutamyl-folate(THF) + Pi  (mitochondria)
   Genes: FPGS

38. MAR08112, EC 6.3.2.17
   4 ATP + dihydrofolate + 4 glutamate => 4 ADP + 4 H+ + pentaglutamyl-folate(DHF) + 4 Pi  (mitochondria)
   Genes: FPGS

39. MAR08113, EC 6.3.2.17
   ATP + glutamate + pentaglutamyl-folate(DHF) => ADP + H+ + hexaglutamyl-folate(DHF) + Pi  (mitochondria)
   Genes: FPGS

40. MAR08114, EC 6.3.2.17
   ATP + glutamate + hexaglutamyl-folate(DHF) => ADP + H+ + heptaglutamyl-folate(DHF) + Pi  (mitochondria)
   Genes: FPGS

41. 5-Formyltetrahydrofolate:L-glutamate N-formiminotransferase, EC 2.1.2.5
   5-formyl-THF + glutamate => H+ + THF + N-formyl-L-glutamate  (cytosol)
   Genes: FTCD

42. GTP 3',8-cyclase [(8S)-3',8-cyclo-7,8-dihydroguanosine 5'-triphosphate-forming], EC 4.1.99.18
   GTP + H2O => cPMP + PPi  (cytosol)
   Genes: MOCS1

43. thiocarboxylated molybdopterin synthase:cyclic pyranopterin phosphate sulfurtransferase
   cPMP + 7 H+ + 8 NADPH + 2 PAPS => 8 H2O + molybdopterin + 8 NADP+ + 2 PAP  (cytosol)
   Genes: MOCS2

44. ATP:molybdopterin adenylyltransferase, EC 2.7.7.75
   ATP + H+ + molybdopterin => adenylated molybdopterin + PPi  (cytosol)
   Genes: GPHN

45. MAR07922, EC 3.4.19.9
   10-formyl-THF-glu(7) + H2O => 10-formyl-THF-glu(6) + glutamate  (extracellular)
   Genes: GGH

46. MAR07921, EC 3.4.19.9
   10-formyl-THF-glu(6) + H2O => 10-formyl-THF-glu(5) + glutamate  (extracellular)
   Genes: GGH

47. MAR07920, EC 3.4.19.9
   10-formyl-THF-glu(5) + 4 H2O => 10-formyl-THF + 4 glutamate  (extracellular)
   Genes: GGH

48. MAR07925, EC 3.4.19.9
   10-formyl-THF-glu(7) + H2O => 10-formyl-THF-glu(6) + glutamate  (lysosome)
   Genes: GGH

49. MAR07919, EC 3.4.19.9
   10-formyl-THF-glu(6) + H2O => 10-formyl-THF-glu(5) + glutamate  (lysosome)
   Genes: GGH

50. MAR07916, EC 3.4.19.9
   10-formyl-THF-glu(5) + 4 H2O => 10-formyl-THF + 4 glutamate  (lysosome)
   Genes: GGH

51. MAR08139, EC 3.4.19.9
   H2O + heptaglutamyl-folate(DHF) => glutamate + hexaglutamyl-folate(DHF)  (extracellular)
   Genes: GGH

52. MAR08135, EC 3.4.19.9
   H2O + hexaglutamyl-folate(DHF) => glutamate + pentaglutamyl-folate(DHF)  (extracellular)
   Genes: GGH

53. MAR08129, EC 3.4.19.9
   4 H2O + pentaglutamyl-folate(DHF) => dihydrofolate + 4 glutamate  (extracellular)
   Genes: GGH

54. MAR08140, EC 3.4.19.9
   H2O + heptaglutamyl-folate(DHF) => glutamate + hexaglutamyl-folate(DHF)  (lysosome)
   Genes: GGH

55. MAR08136, EC 3.4.19.9
   H2O + hexaglutamyl-folate(DHF) => glutamate + pentaglutamyl-folate(DHF)  (lysosome)
   Genes: GGH

56. MAR08130, EC 3.4.19.9
   4 H2O + pentaglutamyl-folate(DHF) => dihydrofolate + 4 glutamate  (lysosome)
   Genes: GGH

57. MAR08141, EC 3.4.19.9
   H2O + heptaglutamyl-folate(THF) => glutamate + hexaglutamyl-folate(THF)  (extracellular)
   Genes: GGH

58. MAR08137, EC 3.4.19.9
   H2O + hexaglutamyl-folate(THF) => glutamate + pentaglutamyl-folate(THF)  (extracellular)
   Genes: GGH

59. tetrahydropteroyl-poly-gamma-glutamate gamma-glutamylhydrolase, EC 3.4.19.9
   4 H2O + pentaglutamyl-folate(THF) => 4 glutamate + THF  (extracellular)
   Genes: GGH

60. MAR08142, EC 3.4.19.9
   H2O + heptaglutamyl-folate(THF) => glutamate + hexaglutamyl-folate(THF)  (lysosome)
   Genes: GGH

61. MAR08138, EC 3.4.19.9
   H2O + hexaglutamyl-folate(THF) => glutamate + pentaglutamyl-folate(THF)  (lysosome)
   Genes: GGH

62. tetrahydropteroyl-poly-gamma-glutamate gamma-glutamylhydrolase, EC 3.4.19.9
   4 H2O + pentaglutamyl-folate(THF) => 4 glutamate + THF  (lysosome)
   Genes: GGH

63. 5-Formyltetrahydrofolate cyclo-ligase (ADP-forming), EC 6.3.3.2
   5-formyl-THF + ATP => 5,10-methenyl-THF + ADP + Pi  (cytosol)
   Genes: MTHFS

64. formate:NAD+ oxidoreductase, EC 1.5.1.6
   formate + NAD+ => CO2 + NADH  (cytosol)
   Genes: ALDH1L2 or ALDH1L1

Genes: QDPR, FTCD, DHFR2, DHFR, ALDH1L2, ALDH1L1, MTHFD1, MTHFD2, MTHFD1L, MTHFD2L, MTHFR, DLD, GCSH, AMT, GLDC, MTHFS, MOCS1, MOCS2, GPHN, FPGS, GGH